Alternate Carbon Metabolism in an organism or community that the file does not name
Subsystem of GCF_900478325.1 (allons42/eBiota), a genome-scale metabolic model of an organism or community that the file does not name. It holds 79 reactions and 47 genes.
The model file names no subsystems; reactions are grouped by the subsystem or pathway that their identifiers have in BiGG, VMH, KEGG or MetaCyc, so a group may be only a fragment of its pathway.

1. 2hh24dd hydratase
   H2O + 2-Hydroxyhepta-2-4-dienedioate → 2,4-Dihydroxyhept-2-enedioate  (cytosol)

2. 2,4-dihydroxyhept-2-ene-1,7-dioic acid aldolase, EC 4.1.2.52
   2,4-Dihydroxyhept-2-enedioate → Pyruvate + Succinic semialdehyde  (cytosol)
   Genes: WP_042594188.1

3. Arabinose-5-phosphate isomerase, EC 5.3.1.13
   D-Ribulose 5-phosphate ⇌ D-Arabinose 5-phosphate  (cytosol)
   Genes: WP_046067857.1

4. Acetyl-CoA:acetoacetyl-CoA transferase, EC 2.8.3.8
   Acetoacetate + Acetyl-CoA → Acetoacetyl-CoA + Acetate  (cytosol)
   Genes: WP_005648442.1 or WP_105905441.1 or (WP_005648442.1 and WP_105905441.1)

5. N-acetylmuramate 6-phosphate hydrolase, EC 4.2.1.126
   N-acetylmuramate 6-phosphate + H2O → N-Acetyl-D-glucosamine 6-phosphate + D-Lactate  (cytosol)
   Genes: WP_042599422.1

6. N-acetylglucosamine-6-phosphate deacetylase, EC 3.5.1.25
   N-Acetyl-D-glucosamine 6-phosphate + H2O → Acetate + D-Glucosamine 6-phosphate  (cytosol)
   Genes: WP_105905509.1

7. Glucosamine-6-phosphate deaminase, EC 3.5.99.6
   D-Glucosamine 6-phosphate + H2O → D-Fructose 6-phosphate + Ammonium  (cytosol)
   Genes: WP_005660891.1

8. Mannitol-1-phosphate 5-dehydrogenase, EC 1.1.1.17
   D-Mannitol 1-phosphate + Nicotinamide adenine dinucleotide ⇌ D-Fructose 6-phosphate + H+ + Nicotinamide adenine dinucleotide - reduced  (cytosol)

9. Mannose-6-phosphate isomerase, EC 5.3.1.8
   D-Mannose 6-phosphate ⇌ D-Fructose 6-phosphate  (cytosol)

10. Sorbitol-6-phosphate dehydrogenase, EC 1.1.1.140
   Nicotinamide adenine dinucleotide + D-Sorbitol 6-phosphate ⇌ D-Fructose 6-phosphate + H+ + Nicotinamide adenine dinucleotide - reduced  (cytosol)

11. N-acetylmannosamine 6-phosphate epimerase, EC 5.1.3.9
   N-Acetyl-D-mannosamine 6-phosphate ⇌ N-Acetyl-D-glucosamine 6-phosphate  (cytosol)
   Genes: WP_050838148.1

12. N-Acetylneuraminate lyase, EC 4.1.3.3
   N-Acetylneuraminate → N-Acetyl-D-mannosamine + Pyruvate  (cytosol)
   Genes: WP_005654434.1

13. N-acetyl-D-mannosamine kinase, EC 2.7.1.60
   N-Acetyl-D-mannosamine + ATP → N-Acetyl-D-mannosamine 6-phosphate + ADP + H+  (cytosol)
   Genes: WP_005668146.1

14. Alcohol dehydrogenase (methanol), EC 1.1.1.244
   Methanol + Nicotinamide adenine dinucleotide ⇌ Formaldehyde + H+ + Nicotinamide adenine dinucleotide - reduced  (cytosol)
   Genes: WP_042593715.1

15. Alcohol dehydrogenase (glycerol), EC 1.1.1.72
   D-Glyceraldehyde + H+ + Nicotinamide adenine dinucleotide - reduced ⇌ Glycerol + Nicotinamide adenine dinucleotide  (cytosol)
   Genes: WP_197710793.1

16. Aldehyde dehydrogenase (phenylacetaldehyde, NAD), EC 1.2.1.5
   H2O + Nicotinamide adenine dinucleotide + Phenylacetaldehyde ⇌ 2 H+ + Nicotinamide adenine dinucleotide - reduced + Phenylacetic acid  (cytosol)

17. L-fucose isomerase, EC 5.3.1.3
   D Arabinose ⇌ D-Ribulose  (cytosol)
   Genes: WP_105905584.1 or WP_110459463.1

18. L-ascorbate 6-phosphate lactonase, EC 3.1.1.-
   L-ascorbate-6-phosphate + H2O → 3-keto-L-gulonate-6-phosphate + H+  (cytosol)

19. 3-keto-L-gulonate 6-phosphate decarboxylase, EC 4.1.1.85
   3-keto-L-gulonate-6-phosphate + H+ → CO2 + L-Xylulose 5-phosphate  (cytosol)
   Genes: WP_005693359.1

20. L-xylulose 5-phosphate 3-epimerase, EC 5.1.3.22
   L-Xylulose 5-phosphate → L-Ribulose 5-phosphate  (cytosol)
   Genes: WP_042594418.1

21. L-ribulose-phosphate 4-epimerase, EC 5.1.3.4
   L-Ribulose 5-phosphate ⇌ D-Xylulose 5-phosphate  (cytosol)
   Genes: WP_005669745.1

22. Acetyl-CoA:butyrate-CoA transferase, EC 2.8.3.8
   Acetyl-CoA + Butyrate (n-C4:0) → Acetate + Butanoyl-CoA  (cytosol)
   Genes: WP_005648442.1 or WP_105905441.1 or (WP_005648442.1 and WP_105905441.1)

23. Diacetylchitobiose-6-phosphate hydrolase
   Diacetylchitobiose-6-phosphate + H2O → N-Acetyl-D-glucosamine + N-Acetyl-D-glucosamine 6-phosphate  (cytosol)

24. Dihydroxyacetone phosphotransferase, EC 2.7.1.121
   Dihydroxyacetone + Phosphoenolpyruvate → Dihydroxyacetone phosphate + Pyruvate  (cytosol)
   Genes: WP_005664896.1 and WP_011961859.1

25. L-fuculose 1-phosphate aldolase, EC 4.1.2.17
   L-Fuculose 1-phosphate ⇌ Dihydroxyacetone phosphate + L-Lactaldehyde  (cytosol)
   Genes: WP_005648575.1

26. Glycerol-3-phosphate dehydrogenase (NADP), EC 1.1.1.94
   Glycerol 3-phosphate + Nicotinamide adenine dinucleotide phosphate ⇌ Dihydroxyacetone phosphate + H+ + Nicotinamide adenine dinucleotide phosphate - reduced  (cytosol)
   Genes: WP_005665112.1

27. Tagatose-bisphosphate aldolase, EC 4.1.2.40
   D-Tagatose 1,6-biphosphate ⇌ Dihydroxyacetone phosphate + Glyceraldehyde 3-phosphate  (cytosol)

28. Lactaldehyde dehydrogenase, EC 1.2.1.22
   H2O + L-Lactaldehyde + Nicotinamide adenine dinucleotide → 2 H+ + L-Lactate + Nicotinamide adenine dinucleotide - reduced  (cytosol)
   Genes: WP_197710793.1

29. D(-)-tartrate dehydratase, EC 4.2.1.81
   D-tartrate → H2O + Oxaloacetate  (cytosol)

30. L-fucose isomerase, EC 5.3.1.3
   L-Fucose ⇌ L-fuculose  (cytosol)
   Genes: WP_110459463.1

31. L-fuculokinase, EC 2.7.1.51
   ATP + L-fuculose → ADP + L-Fuculose 1-phosphate + H+  (cytosol)
   Genes: WP_105905322.1

32. Beta-fructofuranosidase, EC 3.2.1.26
   H2O + Sucrose 6-phosphate → D-Fructose + D-Glucose 6-phosphate  (cytosol)

33. Xylose isomerase, EC 5.3.1.5
   D-Glucose ⇌ D-Fructose  (cytosol)
   Genes: WP_005690713.1

34. Phosphoglucomutase, EC 5.4.2.5
   D-Glucose 1-phosphate ⇌ D-Glucose 6-phosphate  (cytosol)
   Genes: WP_005652027.1

35. Fructose-1-phosphate kinase, EC 2.7.1.56
   ATP + D-Fructose 1-phosphate → ADP + D-Fructose 1,6-bisphosphate + H+  (cytosol)
   Genes: WP_011272055.1

36. Glycerol-2-phosphate phosphatase, EC 3.1.3.19
   Glycerol 2-phosphate + H2O → Glycerol + Phosphate  (cytosol)
   Genes: WP_005664157.1

37. Glycerol 2-phosphate phosphatase (periplasmic), EC 3.1.3.19
   Glycerol 2-phosphate + H2O → Glycerol + Phosphate  (periplasm)
   Genes: WP_005652021.1

38. Galactokinase, EC 2.7.1.6
   ATP + D-Galactose ⇌ ADP + Alpha-D-Galactose 1-phosphate + H+  (cytosol)
   Genes: WP_038440339.1

39. UDPglucose--hexose-1-phosphate uridylyltransferase, EC 2.7.7.12
   Alpha-D-Galactose 1-phosphate + UDPglucose ⇌ D-Glucose 1-phosphate + UDPgalactose  (cytosol)
   Genes: WP_005666161.1

40. Maltodextrin phosphorylase (maltohexaose), EC 2.4.1.1
   Maltohexaose + Phosphate ⇌ D-Glucose 1-phosphate + Maltopentaose  (cytosol)

41. Maltodextrin phosphorylase (maltoheptaose), EC 2.4.1.1
   Maltoheptaose + Phosphate ⇌ D-Glucose 1-phosphate + Maltohexaose  (cytosol)

42. Amylomaltase (maltohexaose), EC 2.4.1.25
   Maltose + Maltohexaose → D-Glucose + Maltoheptaose  (cytosol)
   Genes: WP_041174625.1

43. Maltodextrin glucosidase (maltohexaose), EC 3.2.1.20
   H2O + Maltohexaose → D-Glucose + Maltopentaose  (cytosol)

44. Amylomaltase (maltopentaose), EC 2.4.1.25
   Maltose + Maltopentaose → D-Glucose + Maltohexaose  (cytosol)
   Genes: WP_041174625.1

45. Maltodextrin glucosidase (maltopentaose), EC 3.2.1.74
   H2O + Maltopentaose → D-Glucose + Maltotetraose  (cytosol)

46. Amylomaltase (maltotetraose), EC 2.4.1.25
   Maltose + Maltotetraose → D-Glucose + Maltopentaose  (cytosol)
   Genes: WP_041174625.1

47. Maltodextrin glucosidase (maltotetraose)
   H2O + Maltotetraose → D-Glucose + Maltotriose  (cytosol)

48. Amylomaltase (maltotriose), EC 2.4.1.25
   Maltose + Maltotriose → D-Glucose + Maltotetraose  (cytosol)
   Genes: WP_041174625.1

49. Maltodextrin glucosidase (maltotriose), EC 3.2.1.20
   H2O + Maltotriose → D-Glucose + Maltose  (cytosol)

50. UDPglucose 4-epimerase, EC 5.1.3.2
   UDPglucose ⇌ UDPgalactose  (cytosol)
   Genes: WP_005688951.1

51. Aldose-1-epimerase, EC 5.1.3.3
   Beta D-Galactose → D-Galactose  (periplasm)
   Genes: WP_038440340.1

52. Galactitol-1-phosphate dehydrogenase, EC 1.1.1.251, 1.1.1.
   Galactitol 1-phosphate + Nicotinamide adenine dinucleotide ⇌ H+ + Nicotinamide adenine dinucleotide - reduced + D-Tagatose 6-phosphate  (cytosol)
   Genes: WP_005667996.1

53. Phosphofructokinase, EC 2.7.1.56
   ATP + D-Tagatose 6-phosphate → ADP + H+ + D-Tagatose 1,6-biphosphate  (cytosol)
   Genes: WP_011272055.1

54. Glucuronate 1-phosphate phosphatase (periplasm)
   D-Glucuronate 1-phosphate + H2O → D-Glucuronate + Phosphate  (periplasm)

55. Hydroxypyruvate reductase (NADH), EC 1.1.1.81
   H+ + Hydroxypyruvate + Nicotinamide adenine dinucleotide - reduced → (R)-Glycerate + Nicotinamide adenine dinucleotide  (cytosol)
   Genes: WP_038439919.1

56. Acetyl-CoA:hexanoate-CoA transferase, EC 2.8.3.8
   Acetyl-CoA + Hexanoate (n-C6:0) → Acetate + Hexanoyl-CoA (n-C6:0CoA)  (cytosol)
   Genes: WP_005648442.1 or WP_105905441.1 or (WP_005648442.1 and WP_105905441.1)

57. B-galactosidase, EC 3.2.1.23
   H2O + Lactose → D-Galactose + D-Glucose  (periplasm)

58. Mannonate oxidoreductase, EC 1.1.1.57
   D-Mannonate + Nicotinamide adenine dinucleotide ⇌ D-Fructuronate + H+ + Nicotinamide adenine dinucleotide - reduced  (cytosol)

59. 2-O-alpha-mannosyl-6-phosphate-D-glycerate hydrolase, EC 3.2.1.170
   H2O + 2(alpha-D-Mannosyl-6-phosphate)-D-glycerate → (R)-Glycerate + D-Mannose 6-phosphate  (cytosol)

60. Phosphomannomutase, EC 5.4.2.8
   D-Mannose 1-phosphate ⇌ D-Mannose 6-phosphate  (cytosol)
   Genes: WP_011272203.1

61. D-mannonate hydrolyase, EC 4.2.1.8
   D-Mannonate → 2-Dehydro-3-deoxy-D-gluconate + H2O  (cytosol)
   Genes: WP_105905296.1

62. 2-dehydro-3-deoxygluconokinase, EC 2.7.1.45
   2-Dehydro-3-deoxy-D-gluconate + ATP → 2-Dehydro-3-deoxy-D-gluconate 6-phosphate + ADP + H+  (cytosol)
   Genes: WP_042593642.1

63. 2-Oxobutanoate formate lyase, EC 2.3.1.54
   2-Oxobutanoate + Coenzyme A → Formate + Propanoyl-CoA  (cytosol)
   Genes: WP_005628746.1 or WP_005660851.1 or (WP_005628746.1 and WP_005660851.1) or (WP_005660851.1 and WP_042593594.1) or (WP_005628746.1 and WP_005660851.1 and WP_042593594.1)

64. Phosphate acetyltransferase, EC 2.3.1.8
   Phosphate + Propanoyl-CoA → Coenzyme A + Propanoyl phosphate  (cytosol)
   Genes: WP_005647434.1

65. Propionate kinase, EC 2.7.2.15
   ADP + Propanoyl phosphate ⇌ ATP + Propionate (n-C3:0)  (cytosol)

66. Acetate-CoA ligase (ADP-forming), EC 6.2.1.13
   ATP + Coenzyme A + Propionate (n-C3:0) → ADP + Phosphate + Propanoyl-CoA  (cytosol)

67. Phosphoglycolate phosphatase, EC 3.1.3.18
   2-Phosphoglycolate + H2O → Glycolate + Phosphate  (cytosol)
   Genes: WP_044332912.1

68. Phosphopentomutase, EC 5.4.2, 5.4.2.2, 5.4.2.7
   Alpha-D-Ribose 1-phosphate ⇌ Alpha-D-Ribose 5-phosphate  (cytosol)
   Genes: WP_011272203.1

69. Phosphopentomutase 2 (deoxyribose), EC 5.4.2.7
   2-Deoxy-D-ribose 1-phosphate ⇌ 2-Deoxy-D-ribose 5-phosphate  (cytosol)

70. Deoxyribose-phosphate aldolase, EC 4.1.2.4
   2-Deoxy-D-ribose 5-phosphate → Acetaldehyde + Glyceraldehyde 3-phosphate  (cytosol)
   Genes: WP_005690707.1

71. Ribose 5-phosphate phosphatase
   H2O + Alpha-D-Ribose 5-phosphate → Phosphate + D-Ribose  (periplasm)
   Genes: WP_005652021.1

72. Ribokinase, EC 2.7.1.15
   ATP + D-Ribose → ADP + H+ + Alpha-D-Ribose 5-phosphate  (cytosol)
   Genes: WP_011272090.1

73. Xylose isomerase, EC 5.3.1.5
   D-Xylose ⇌ D-Xylulose  (cytosol)
   Genes: WP_005690713.1

74. Xylulokinase, EC 2.7.1.17
   ATP + D-Xylulose → ADP + H+ + D-Xylulose 5-phosphate  (cytosol)
   Genes: WP_032826718.1

75. L-xylulokinase, EC 2.7.1.53
   ATP + L-Xylulose → ADP + H+ + L-Xylulose 5-phosphate  (cytosol)
   Genes: WP_042594419.1

76. Gamma-glutamyl-gamma aminobutyric acid dehydrogenase, EC 1.2.1.-
   Gamma-glutamyl-gamma-butyraldehyde + H2O + Nicotinamide adenine dinucleotide phosphate ⇌ Gamma-glutamyl-gamma aminobutyric acid + 2 H+ + Nicotinamide adenine dinucleotide phosphate - reduced  (cytosol)

77. Gamma-glutamyl-gamma-aminobutyric acid hydrolase, EC 3.5.1.94
   Gamma-glutamyl-gamma aminobutyric acid + H2O → 4-Aminobutanoate + L-Glutamate  (cytosol)

78. Gamma glutamyl putrescine synthase, EC 6.3.1.11
   ATP + L-Glutamate + Putrescine → ADP + Gamma-glutamyl-putrescine + H+ + Phosphate  (cytosol)

79. Gamma glutamyl putrescine oxidase
   Gamma-glutamyl-putrescine + H2O + O2 → Gamma-glutamyl-gamma-butyraldehyde + Hydrogen peroxide + Ammonium  (cytosol)
   Genes: WP_042593306.1